Fatty acid synthesis in Staphylococcus aureus subsp aureus JH1
Subsystem of AGORA2 Staphylococcus aureus subsp aureus JH1, a genome-scale metabolic model of Staphylococcus aureus subsp aureus JH1, version 2.01. It holds 124 reactions and 11 genes.

1. 2-methylpropionyl-ACPmalonyl-[acyl-carrier-protein] C-acyltransferase (decarboxylating) (3OAS2M3), EC 2.3.1.41
   2-methylpropionyl-ACP,isobutyryl-ACP + H+ + Malonyl-[acyl-carrier protein] → 4-methyl-3-oxo-pentanoyl-ACP + acyl carrier protein + CO2  (cytosol)
   Genes: SAURJH1_RS05245 and SAURJH1_RS05240

2. 4-methyl-3-oxo-pentanoyl-ACPNADP+ oxidoreductase (3OAR4M5), EC 1.1.1.100
   4-methyl-3-oxo-pentanoyl-ACP + H+ + NADPH ⇌ 4-methyl-3-hydroxy-pentanoyl-ACP + NADP+  (cytosol)
   Genes: SAURJH1_RS06860

3. 3-methylbutanoyl-ACPmalonyl-[acyl-carrier-protein] C-acyltransferase (decarboxylating) (3OAS3M4), EC 2.3.1.41
   3-methylbutanoyl-ACP,isovaleryl-ACP + H+ + Malonyl-[acyl-carrier protein] → 5-methyl-3-oxo-hexanoyl-ACP + acyl carrier protein + CO2  (cytosol)
   Genes: SAURJH1_RS05245 and SAURJH1_RS05240

4. 5-methyl-3-oxo-hexanoyl-ACPNADP+ oxidoreductase (3OAR5M6), EC 1.1.1.100
   5-methyl-3-oxo-hexanoyl-ACP + H+ + NADPH ⇌ 5-methyl-3-hydroxy-hexanoyl-ACP + NADP+  (cytosol)
   Genes: SAURJH1_RS06860

5. 5-methyl-3-hydroxy-hexanoyl-ACP hydro-lyase (3HAD5M6), EC 4.2.1.59
   5-methyl-3-hydroxy-hexanoyl-ACP → 5-methyl-trans-hex-2-enoyl-ACP + H2O  (cytosol)

6. 5-methyl-trans-hex-2-enoyl-ACPNAD+ oxidoreductase (A-specific) (EAR5M6x), EC 1.3.1.9
   5-methyl-trans-hex-2-enoyl-ACP + H+ + NADH → 5-methyl-hexanoyl-ACP + NAD+  (cytosol)
   Genes: SAURJH1_RS05375

7. 5-methyl-hexanoyl-ACPmalonyl-[acyl-carrier-protein] C-acyltransferase (decarboxylating) (3OAS5M6), EC 2.3.1.41
   5-methyl-hexanoyl-ACP + H+ + Malonyl-[acyl-carrier protein] → 7-methyl-3-oxo-octanoyl-ACP + acyl carrier protein + CO2  (cytosol)
   Genes: SAURJH1_RS05245 and SAURJH1_RS05240

8. 7-methyl-3-oxo-octanoyl-ACPNADP+ oxidoreductase (3OAR7M8), EC 1.1.1.100
   7-methyl-3-oxo-octanoyl-ACP + H+ + NADPH ⇌ 7-methyl-3-hydroxy-octanoyl-ACP + NADP+  (cytosol)
   Genes: SAURJH1_RS06860

9. 7-methyl-3-hydroxy-octanoyl-ACP hydro-lyase (3HAD7M8), EC 4.2.1.59
   7-methyl-3-hydroxy-octanoyl-ACP → 7-methyl-trans-oct-2-enoyl-ACP + H2O  (cytosol)

10. 7-methyl-trans-oct-2-enoyl-ACPNAD+ oxidoreductase (A-specific) (EAR7M8x), EC 1.3.1.9
   7-methyl-trans-oct-2-enoyl-ACP + H+ + NADH → 7-methyl-octanoyl-ACP + NAD+  (cytosol)
   Genes: SAURJH1_RS05375

11. 7-methyl-octanoyl-ACPmalonyl-[acyl-carrier-protein] C-acyltransferase (decarboxylating) (3OAS7M8), EC 2.3.1.41
   7-methyl-octanoyl-ACP + H+ + Malonyl-[acyl-carrier protein] → 9-methyl-3-oxo-decanoyl-ACP + acyl carrier protein + CO2  (cytosol)
   Genes: SAURJH1_RS05240 and SAURJH1_RS05245

12. 9-methyl-3-oxo-decanoyl-ACPNADP+ oxidoreductase (3OAR9M10), EC 1.1.1.100
   9-methyl-3-oxo-decanoyl-ACP + H+ + NADPH ⇌ 9-methyl-3-hydroxy-decanoyl-ACP + NADP+  (cytosol)
   Genes: SAURJH1_RS06860

13. 9-methyl-3-hydroxy-decanoyl-ACP hydro-lyase (3HAD9M10), EC 4.2.1.59
   9-methyl-3-hydroxy-decanoyl-ACP → 9-methyl-trans-dec-2-enoyl-ACP + H2O  (cytosol)

14. 9-methyl-trans-dec-2-enoyl-ACPNAD+ oxidoreductase (A-specific) (EAR9M10x), EC 1.3.1.9
   9-methyl-trans-dec-2-enoyl-ACP + H+ + NADH → 9-methyl-decanoyl-ACP + NAD+  (cytosol)
   Genes: SAURJH1_RS05375

15. 9-methyl-decanoyl-ACPmalonyl-[acyl-carrier-protein] C-acyltransferase (decarboxylating) (3OAS9M10), EC 2.3.1.41
   9-methyl-decanoyl-ACP + H+ + Malonyl-[acyl-carrier protein] → 11-methyl-3-oxo-dodecanoyl-ACP + acyl carrier protein + CO2  (cytosol)
   Genes: SAURJH1_RS05240 and SAURJH1_RS05245

16. 11-methyl-3-oxo-dodecanoyl-ACPNADP+ oxidoreductase (3OAR11M12), EC 1.1.1.100
   11-methyl-3-oxo-dodecanoyl-ACP + H+ + NADPH ⇌ 11-methyl-3-hydroxy-dodecanoyl-ACP + NADP+  (cytosol)
   Genes: SAURJH1_RS06860

17. 11-methyl-3-hydroxy-dodecanoyl-ACP hydro-lyase (3HAD11M12), EC 4.2.1.59
   11-methyl-3-hydroxy-dodecanoyl-ACP → 11-methyl-trans-dodec-2-enoyl-ACP + H2O  (cytosol)

18. 11-methyl-trans-dodec-2-enoyl-ACPNAD+ oxidoreductase (A-specific) (EAR11M12x), EC 1.3.1.9
   11-methyl-trans-dodec-2-enoyl-ACP + H+ + NADH → 11-methyl-dodecanoyl-ACP + NAD+  (cytosol)
   Genes: SAURJH1_RS05375

19. 11-methyl-dodecanoyl-ACPmalonyl-[acyl-carrier-protein] C-acyltransferase (decarboxylating) (3OAS11M12), EC 2.3.1.41
   11-methyl-dodecanoyl-ACP + H+ + Malonyl-[acyl-carrier protein] → 13-methyl-3-oxo-tetra-decanoyl-ACP + acyl carrier protein + CO2  (cytosol)
   Genes: SAURJH1_RS05245 and SAURJH1_RS05240

20. 13-methyl-3-oxo-tetra-decanoyl-ACPNADP+ oxidoreductase (3OAR13M14), EC 1.1.1.100
   13-methyl-3-oxo-tetra-decanoyl-ACP + H+ + NADPH ⇌ 13-methyl-3-hydroxy-tetra-decanoyl-ACP + NADP+  (cytosol)
   Genes: SAURJH1_RS06860

21. 13-methyl-3-hydroxy-tetra-decanoyl-ACP hydro-lyase (3HAD13M14), EC 4.2.1.59
   13-methyl-3-hydroxy-tetra-decanoyl-ACP → 13-methyl-trans-tetra-dec-2-enoyl-ACP + H2O  (cytosol)

22. 13-methyl-trans-tetra-dec-2-enoyl-ACPNAD+ oxidoreductase (A-specific) (EAR13M14x), EC 1.3.1.9
   13-methyl-trans-tetra-dec-2-enoyl-ACP + H+ + NADH → 13-methyl-tetra-decanoyl-ACP + NAD+  (cytosol)
   Genes: SAURJH1_RS05375

23. 13-methyl-tetra-decanoyl-ACPmalonyl-[acyl-carrier-protein] C-acyltransferase (decarboxylating) (3OAS13M14), EC 2.3.1.41
   13-methyl-tetra-decanoyl-ACP + H+ + Malonyl-[acyl-carrier protein] → 15-methyl-3-oxo-hexa-decanoyl-ACP + acyl carrier protein + CO2  (cytosol)
   Genes: SAURJH1_RS05240 and SAURJH1_RS05245

24. 15-methyl-3-oxo-hexa-decanoyl-ACPNADP+ oxidoreductase (3OAR15M16), EC 1.1.1.100
   15-methyl-3-oxo-hexa-decanoyl-ACP + H+ + NADPH ⇌ 15-methyl-3-hydroxy-hexa-decanoyl-ACP + NADP+  (cytosol)
   Genes: SAURJH1_RS06860

25. 15-methyl-3-hydroxy-hexa-decanoyl-ACP hydro-lyase (3HAD15M16), EC 4.2.1.59
   15-methyl-3-hydroxy-hexa-decanoyl-ACP → 15-methyl-trans-hexa-dec-2-enoyl-ACP + H2O  (cytosol)

26. 15-methyl-trans-hexa-dec-2-enoyl-ACPNAD+ oxidoreductase (A-specific) (EAR15M16x), EC 1.3.1.9
   15-methyl-trans-hexa-dec-2-enoyl-ACP + H+ + NADH → 15-methyl-hexa-decanoyl-ACP + NAD+  (cytosol)
   Genes: SAURJH1_RS05375

27. 4-methyl-3-oxo-hexanoyl-ACPmalonyl-[acyl-carrier-protein] C-acyltransferase (decarboxylating) (3OAS4M3O6), EC 2.3.1.41
   2-methylbutanoyl-ACP,2-methylbutyryl-ACP + H+ + Malonyl-[acyl-carrier protein] → 4-methyl-3-oxo-hexanoyl-ACP + acyl carrier protein + CO2  (cytosol)
   Genes: SAURJH1_RS05245 and SAURJH1_RS05240

28. 4-methyl-3-oxo-hexanoyl-ACPNADP+ oxidoreductase (3OAR4M6), EC 1.1.1.100
   4-methyl-3-oxo-hexanoyl-ACP + H+ + NADPH ⇌ 4-methyl-3-hydroxy-hexanoyl-ACP + NADP+  (cytosol)
   Genes: SAURJH1_RS06860

29. 4-methyl-3-hydroxy-hexanoyl-ACP hydro-lyase (3HAD4M6), EC 4.2.1.59
   4-methyl-3-hydroxy-hexanoyl-ACP → 4-methyl-trans-hex-2-enoyl-ACP + H2O  (cytosol)

30. 4-methyl-trans-hex-2-enoyl-ACPNAD+ oxidoreductase (A-specific) (EAR4M6x), EC 1.3.1.9
   4-methyl-trans-hex-2-enoyl-ACP + H+ + NADH → 4-methyl-hexanoyl-ACP + NAD+  (cytosol)
   Genes: SAURJH1_RS05375

31. 4-methyl-hexanoyl-ACPmalonyl-[acyl-carrier-protein] C-acyltransferase (decarboxylating) (3OAS4M6), EC 2.3.1.41
   4-methyl-hexanoyl-ACP + H+ + Malonyl-[acyl-carrier protein] → 6-methyl-3-oxo-octanoyl-ACP + acyl carrier protein + CO2  (cytosol)
   Genes: SAURJH1_RS05240 and SAURJH1_RS05245

32. 6-methyl-3-oxo-octanoyl-ACPNADP+ oxidoreductase (3OAR6M8), EC 1.1.1.100
   6-methyl-3-oxo-octanoyl-ACP + H+ + NADPH ⇌ 6-methyl-3-hydroxy-octanoyl-ACP + NADP+  (cytosol)
   Genes: SAURJH1_RS06860

33. 6-methyl-3-hydroxy-octanoyl-ACP hydro-lyase (3HAD6M8), EC 4.2.1.59
   6-methyl-3-hydroxy-octanoyl-ACP → 6-methyl-trans-oct-2-enoyl-ACP + H2O  (cytosol)

34. 6-methyl-trans-oct-2-enoyl-ACPNAD+ oxidoreductase (A-specific) (EAR6M8x), EC 1.3.1.9
   6-methyl-trans-oct-2-enoyl-ACP + H+ + NADH → 6-methyl-octanoyl-ACP + NAD+  (cytosol)
   Genes: SAURJH1_RS05375

35. 6-methyl-octanoyl-ACPmalonyl-[acyl-carrier-protein] C-acyltransferase (decarboxylating) (3OAS6M8), EC 2.3.1.41
   6-methyl-octanoyl-ACP + H+ + Malonyl-[acyl-carrier protein] → 8-methyl-3-oxo-decanoyl-ACP + acyl carrier protein + CO2  (cytosol)
   Genes: SAURJH1_RS05245 and SAURJH1_RS05240

36. 8-methyl-3-oxo-decanoyl-ACPNADP+ oxidoreductase (3OAR8M10), EC 1.1.1.100
   8-methyl-3-oxo-decanoyl-ACP + H+ + NADPH ⇌ 8-methyl-3-hydroxy-decanoyl-ACP + NADP+  (cytosol)
   Genes: SAURJH1_RS06860

37. 8-methyl-3-hydroxy-decanoyl-ACP hydro-lyase (3HAD8M10), EC 4.2.1.59
   8-methyl-3-hydroxy-decanoyl-ACP → 8-methyl-trans-dec-2-enoyl-ACP + H2O  (cytosol)

38. 8-methyl-trans-dec-2-enoyl-ACPNAD+ oxidoreductase (A-specific) (EAR8M10x), EC 1.3.1.9
   8-methyl-trans-dec-2-enoyl-ACP + H+ + NADH → 8-methyl-decanoyl-ACP + NAD+  (cytosol)
   Genes: SAURJH1_RS05375

39. 8-methyl-decanoyl-ACPmalonyl-[acyl-carrier-protein] C-acyltransferase (decarboxylating) (3OAS8M10), EC 2.3.1.41
   8-methyl-decanoyl-ACP + H+ + Malonyl-[acyl-carrier protein] → 10-methyl-3-oxo-dodecanoyl-ACP + acyl carrier protein + CO2  (cytosol)
   Genes: SAURJH1_RS05245 and SAURJH1_RS05240

40. 10-methyl-3-oxo-dodecanoyl-ACPNADP+ oxidoreductase (3OAR10M12), EC 1.1.1.100
   10-methyl-3-oxo-dodecanoyl-ACP + H+ + NADPH ⇌ 10-methyl-3-hydroxy-dodecanoyl-ACP + NADP+  (cytosol)
   Genes: SAURJH1_RS06860

41. 10-methyl-3-hydroxy-dodecanoyl-ACP hydro-lyase (3HAD10M12), EC 4.2.1.59
   10-methyl-3-hydroxy-dodecanoyl-ACP → 10-methyl-trans-dodec-2-enoyl-ACP + H2O  (cytosol)

42. 10-methyl-trans-dodec-2-enoyl-ACPNAD+ oxidoreductase (A-specific) (EAR10M12x), EC 1.3.1.9
   10-methyl-trans-dodec-2-enoyl-ACP + H+ + NADH → 10-methyl-dodecanoyl-ACP + NAD+  (cytosol)
   Genes: SAURJH1_RS05375

43. 10-methyl-dodecanoyl-ACPmalonyl-[acyl-carrier-protein] C-acyltransferase (decarboxylating) (3OAS10M12), EC 2.3.1.41
   10-methyl-dodecanoyl-ACP + H+ + Malonyl-[acyl-carrier protein] → 12-methyl-3-oxo-tetra-decanoyl-ACP + acyl carrier protein + CO2  (cytosol)
   Genes: SAURJH1_RS05240 and SAURJH1_RS05245

44. 12-methyl-3-oxo-tetra-decanoyl-ACPNADP+ oxidoreductase (3OAR12M14), EC 1.1.1.100
   12-methyl-3-oxo-tetra-decanoyl-ACP + H+ + NADPH ⇌ 12-methyl-3-hydroxy-tetra-decanoyl-ACP + NADP+  (cytosol)
   Genes: SAURJH1_RS06860

45. 12-methyl-3-hydroxy-tetra-decanoyl-ACP hydro-lyase (3HAD12M14), EC 4.2.1.59
   12-methyl-3-hydroxy-tetra-decanoyl-ACP → 12-methyl-trans-tetra-dec-2-enoyl-ACP + H2O  (cytosol)

46. 12-methyl-trans-tetra-dec-2-enoyl-ACPNAD+ oxidoreductase (A-specific) (EAR12M14x), EC 1.3.1.9
   12-methyl-trans-tetra-dec-2-enoyl-ACP + H+ + NADH → 12-methyl-tetra-decanoyl-ACP + NAD+  (cytosol)
   Genes: SAURJH1_RS05375

47. 12-methyl-tetra-decanoyl-ACPmalonyl-[acyl-carrier-protein] C-acyltransferase (decarboxylating) (3OAS12M14), EC 2.3.1.41
   12-methyl-tetra-decanoyl-ACP + H+ + Malonyl-[acyl-carrier protein] → 14-methyl-3-oxo-hexa-decanoyl-ACP + acyl carrier protein + CO2  (cytosol)
   Genes: SAURJH1_RS05240 and SAURJH1_RS05245

48. 14-methyl-3-oxo-hexa-decanoyl-ACPNADP+ oxidoreductase (3OAR14M16), EC 1.1.1.100
   14-methyl-3-oxo-hexa-decanoyl-ACP + H+ + NADPH ⇌ 14-methyl-3-hydroxy-hexa-decanoyl-ACP + NADP+  (cytosol)
   Genes: SAURJH1_RS06860

49. 14-methyl-3-hydroxy-hexa-decanoyl-ACP hydro-lyase (3HAD14M16), EC 4.2.1.59
   14-methyl-3-hydroxy-hexa-decanoyl-ACP → 14-methyl-trans-hexa-dec-2-enoyl-ACP + H2O  (cytosol)

50. 14-methyl-trans-hexa-dec-2-enoyl-ACPNAD+ oxidoreductase (A-specific) (EAR14M16x), EC 1.3.1.9
   14-methyl-trans-hexa-dec-2-enoyl-ACP + H+ + NADH → 14-methyl-hexa-decanoyl-ACP + NAD+  (cytosol)
   Genes: SAURJH1_RS05375

51. acyl-CoA dehydrogenase (octanoyl-CoA), reversed (ACOAD3rev), EC 1.3.8.7, 1.3.8.8
   H+ + NADH + trans-Oct-2-enoyl-CoA → NAD+ + Octanoyl-CoA (n-C8:0CoA)  (cytosol)
   Genes: SAURJH1_RS12580 or SAURJH1_RS00840

52. acyl-CoA dehydrogenase (decanoyl-CoA), reversed (ACOAD4rev), EC 1.3.8.7, 1.3.8.8
   trans-Dec-2-enoyl-CoA + H+ + NADH → Decanoyl-CoA (n-C10:0CoA) + NAD+  (cytosol)
   Genes: SAURJH1_RS12580 or SAURJH1_RS00840

53. acyl-CoA dehydrogenase (dodecanoyl-CoA), reversed (ACOAD5rev), EC 1.3.8.7, 1.3.8.8
   trans-Dodec-2-enoyl-CoA + H+ + NADH → Dodecanoyl-CoA (n-C12:0CoA) + NAD+  (cytosol)
   Genes: SAURJH1_RS00840 or SAURJH1_RS12580

54. acyl-CoA dehydrogenase (tetradecanoyl-CoA), reversed (ACOAD6rev), EC 1.3.8.7, 1.3.8.8
   H+ + NADH + trans-Tetradec-2-enoyl-CoA → NAD+ + Tetradecanoyl-CoA (n-C14:0CoA)  (cytosol)
   Genes: SAURJH1_RS00840 or SAURJH1_RS12580

55. acyl-CoA dehydrogenase (hexadecanoyl-CoA), irreversible (ACOAD7i), EC 1.3.8.7, 1.3.8.8
   H+ + trans-Hexadec-2-enoyl-CoA + NADH → NAD+ + Palmitoyl-CoA (n-C16:0CoA)  (cytosol)
   Genes: SAURJH1_RS00840 or SAURJH1_RS12580

56. 10-methyl-trans-undec-2-enoyl-ACPNAD+ oxidoreductase (A-specific) (EAR10M11x), EC 1.3.1.9
   10-methyl-trans-undec-2-enoyl-ACP + H+ + NADH → 10-methyl-undecanoyl-ACP + NAD+  (cytosol)
   Genes: SAURJH1_RS05375

57. 10-methyl-undecanoyl-ACPmalonyl-[acyl-carrier-protein] C-acyltransferase (decarboxylating) (3OAS10M11), EC 2.3.1.41
   10-methyl-undecanoyl-ACP + H+ + Malonyl-[acyl-carrier protein] → 12-methyl-3-oxo-tridecanoyl-ACP + acyl carrier protein + CO2  (cytosol)
   Genes: SAURJH1_RS05245 and SAURJH1_RS05240

58. 12-methyl-3-oxo-tridecanoyl-ACPNADP+ oxidoreductase (3OAR12M13), EC 1.1.1.100
   12-methyl-3-oxo-tridecanoyl-ACP + H+ + NADPH ⇌ 12-methyl-3-hydroxy-tridecanoyl-ACP + NADP+  (cytosol)
   Genes: SAURJH1_RS06860

59. 12-methyl-trans-tridec-2-enoyl-ACPNAD+ oxidoreductase (A-specific) (EAR12M13x), EC 1.3.1.9
   12-methyl-trans-tridec-2-enoyl-ACP + H+ + NADH → 12-methyl-tridecanoyl-ACP + NAD+  (cytosol)
   Genes: SAURJH1_RS05375

60. 12-methyl-tridecanoyl-ACPmalonyl-[acyl-carrier-protein] C-acyltransferase (decarboxylating) (3OAS12M13), EC 2.3.1.41
   12-methyl-tridecanoyl-ACP + H+ + Malonyl-[acyl-carrier protein] → 14-methyl-3-oxo-pentadecanoyl-ACP + acyl carrier protein + CO2  (cytosol)
   Genes: SAURJH1_RS05245 and SAURJH1_RS05240

61. 14-methyl-3-oxo-pentadecanoyl-ACPNADP+ oxidoreductase (3OAR14M15), EC 1.1.1.100
   14-methyl-3-oxo-pentadecanoyl-ACP + H+ + NADPH ⇌ 14-methyl-3-hydroxy-pentadecanoyl-ACP + NADP+  (cytosol)
   Genes: SAURJH1_RS06860

62. 14-methyl-trans-pentadec-2-enoyl-ACPNAD+ oxidoreductase (A-specific) (EAR14M15x), EC 1.3.1.9
   14-methyl-trans-pentadec-2-enoyl-ACP + H+ + NADH → 14-methyl-pentadecanoyl-ACP + NAD+  (cytosol)
   Genes: SAURJH1_RS05375

63. 4-methyl-trans-pent-2-enoyl-ACPNAD+ oxidoreductase (A-specific) (EAR4M5x), EC 1.3.1.9
   4-methyl-trans-pent-2-enoyl-ACP + H+ + NADH → 4-methyl-pentanoyl-ACP + NAD+  (cytosol)
   Genes: SAURJH1_RS05375

64. 4-methyl-pentanoyl-ACPmalonyl-[acyl-carrier-protein] C-acyltransferase (decarboxylating) (3OAS4M5), EC 2.3.1.41
   4-methyl-pentanoyl-ACP + H+ + Malonyl-[acyl-carrier protein] → 6-methyl-3-oxo-heptanoyl-ACP + acyl carrier protein + CO2  (cytosol)
   Genes: SAURJH1_RS05240 and SAURJH1_RS05245

65. 6-methyl-3-oxo-heptanoyl-ACPNADP+ oxidoreductase (3OAR6M7), EC 1.1.1.100
   6-methyl-3-oxo-heptanoyl-ACP + H+ + NADPH ⇌ 6-methyl-3-hydroxy-heptanoyl-ACP + NADP+  (cytosol)
   Genes: SAURJH1_RS06860

66. 6-methyl-trans-hept-2-enoyl-ACPNAD+ oxidoreductase (A-specific) (EAR6M7x), EC 1.3.1.9
   6-methyl-trans-hept-2-enoyl-ACP + H+ + NADH → 6-methyl-heptanoyl-ACP + NAD+  (cytosol)
   Genes: SAURJH1_RS05375

67. 6-methyl-heptanoyl-ACPmalonyl-[acyl-carrier-protein] C-acyltransferase (decarboxylating) (3OAS6M7), EC 2.3.1.41
   6-methyl-heptanoyl-ACP + H+ + Malonyl-[acyl-carrier protein] → 8-methyl-3-oxo-nonanoyl-ACP + acyl carrier protein + CO2  (cytosol)
   Genes: SAURJH1_RS05245 and SAURJH1_RS05240

68. 8-methyl-3-oxo-nonanoyl-ACPNADP+ oxidoreductase (3OAR8M9), EC 1.1.1.100
   8-methyl-3-oxo-nonanoyl-ACP + H+ + NADPH ⇌ 8-methyl-3-hydroxy-nonanoyl-ACP + NADP+  (cytosol)
   Genes: SAURJH1_RS06860

69. 8-methyl-trans-non-2-enoyl-ACPNAD+ oxidoreductase (A-specific) (EAR8M9x), EC 1.3.1.9
   8-methyl-trans-non-2-enoyl-ACP + H+ + NADH → 8-methyl-nonanoyl-ACP + NAD+  (cytosol)
   Genes: SAURJH1_RS05375

70. 8-methyl-nonanoyl-ACPmalonyl-[acyl-carrier-protein] C-acyltransferase (decarboxylating) (3OAS8M9), EC 2.3.1.41
   8-methyl-nonanoyl-ACP + H+ + Malonyl-[acyl-carrier protein] → 10-methyl-3-oxo-undecanoyl-ACP + acyl carrier protein + CO2  (cytosol)
   Genes: SAURJH1_RS05240 and SAURJH1_RS05245

71. 10-methyl-3-oxo-undecanoyl-ACPNADP+ oxidoreductase (3OAR10M11), EC 1.1.1.100
   10-methyl-3-oxo-undecanoyl-ACP + H+ + NADPH ⇌ 10-methyl-3-hydroxy-undecanoyl-ACP + NADP+  (cytosol)
   Genes: SAURJH1_RS06860

72. 2-Methylprop-2-enoyl-CoA (2-Methylbut-2-enoyl-CoA) (ECOAH9), EC 4.2.1.17
   2-methylcrotonoyl-CoA(4-) + H2O ⇌ (2S,3S)-3-hydroxy-2-methylbutanoyl-CoA(4-)  (cytosol)
   Genes: SAURJH1_RS01135

73. 3-hydroxyacyl-CoA dehydrogenase (2-Methylacetoacetyl-CoA) (HACD9), EC 1.1.1.35
   (2S,3S)-3-hydroxy-2-methylbutanoyl-CoA(4-) + NAD+ ⇌ 2-methylacetoacetyl-CoA(4-) + H+ + NADH  (cytosol)
   Genes: SAURJH1_RS01135 and (SAURJH1_RS01135 or SAURJH1_RS12910)

74. Fatty-Acid- Coenzyme A Ligase (Tetradecanoate) (FACOAL140i), EC 6.2.1.3
   ATP + CoA + tetradecanoate (n-C14:0) → AMP + Diphosphate + Tetradecanoyl-CoA (n-C14:0CoA)  (cytosol)
   Genes: SAURJH1_RS01145 or SAURJH1_RS00860 or SAURJH1_RS03225

75. C160 Fatty Acid Activation (FACOAL160i), EC 6.2.1.3
   ATP + CoA + Hexadecanoate (n-C16:0) → AMP + Palmitoyl-CoA (n-C16:0CoA) + Diphosphate  (cytosol)
   Genes: SAURJH1_RS00860 or SAURJH1_RS03225 or SAURJH1_RS01145

76. Fatty-Acid- Coenzyme A Ligase (Hexadecenoate) (FACOAL161)
   ATP + CoA + Hexadecenoate (n-C16:1) ⇌ AMP + Hexadecenoyl-CoA (n-C16:1CoA) + Diphosphate  (cytosol)
   Genes: SAURJH1_RS03225 or SAURJH1_RS00860 or SAURJH1_RS01145

77. C180 Fatty Acid Activation (FACOAL180i), EC 6.2.1.3
   ATP + CoA + octadecanoate (n-C18:0) → AMP + Diphosphate + Stearoyl-CoA (n-C18:0CoA)  (cytosol)
   Genes: SAURJH1_RS00860 or SAURJH1_RS03225 or SAURJH1_RS01145

78. C181 Fatty Acid Activation (FACOAL181i), EC 6.2.1.3
   ATP + CoA + octadecenoate (n-C18:1) → AMP + Octadecenoyl-CoA (n-C18:1CoA) + Diphosphate  (cytosol)
   Genes: SAURJH1_RS01145 or SAURJH1_RS03225 or SAURJH1_RS00860

79. fatty-acid--CoA ligase (ANTEISO15) (FACOALAI15), EC 6.2.1.3
   ATP + CoA + Fatty acid (Anteiso-C15:0) ⇌ fa4coa,Anteiso-C15:0 CoA Anteisopentadecanoyl-CoA + AMP + Diphosphate  (cytosol)
   Genes: SAURJH1_RS00860 or SAURJH1_RS03225 or SAURJH1_RS01145

80. fatty-acid--CoA ligase (ANTEISO17) (FACOALAI17), EC 6.2.1.3
   ATP + CoA + Fatty acid (Anteiso-C17:0) ⇌ fa12coa,Anteiso-C17:0 CoA Anteisoheptadecanoyl-CoA + AMP + Diphosphate  (cytosol)
   Genes: SAURJH1_RS01145 or SAURJH1_RS00860 or SAURJH1_RS03225

81. fatty-acid--CoA ligase (ISO14) (FACOALI14), EC 6.2.1.3
   ATP + CoA + Fatty acid (Iso-C14:0) ⇌ AMP + fa1coa,Iso-C14:0 CoA Isotetradecanoyl-CoA + Diphosphate  (cytosol)
   Genes: SAURJH1_RS00860 or SAURJH1_RS03225 or SAURJH1_RS01145

82. fatty-acid--CoA ligase (ISO15) (FACOALI15), EC 6.2.1.3
   ATP + CoA + Fatty acid (Iso-C15:0) ⇌ AMP + fa3coa,Iso-C15:0 CoA Isopentadecanoyl-CoA + Diphosphate  (cytosol)
   Genes: SAURJH1_RS03225 or SAURJH1_RS00860 or SAURJH1_RS01145

83. fatty-acid--CoA ligase (ISO16) (FACOALI16), EC 6.2.1.3
   ATP + CoA + Fatty acid (iso-C16:0) ⇌ AMP + fa6coa,Iso-C16:0 CoA Isohexadecanoyl-CoA + Diphosphate  (cytosol)
   Genes: SAURJH1_RS03225 or SAURJH1_RS00860 or SAURJH1_RS01145

84. fatty-acid--CoA ligase (ISO17) (FACOALI17), EC 6.2.1.3
   ATP + CoA + Fatty acid (Iso-C17:0) ⇌ AMP + fa11coa, Iso-C17:0 CoA Isoheptadecanoyl-CoA + Diphosphate  (cytosol)
   Genes: SAURJH1_RS00860 or SAURJH1_RS03225 or SAURJH1_RS01145

85. 3-hydroxyacyl-CoA dehydrogenase (acetoacetyl-CoA) (HACD1), EC 1.1.1.35
   Acetoacetyl-CoA + H+ + NADH ⇌ (S)-3-hydroxybutanoyl-CoA(4-) + NAD+  (cytosol)
   Genes: SAURJH1_RS01135 and (SAURJH1_RS01135 or SAURJH1_RS12910)

86. 3-hydroxyacyl-CoA dehydrogenase (3-oxohexanoyl-CoA) (HACD2), EC 1.1.1.35
   3-Oxohexanoyl-CoA + H+ + NADH ⇌ (S)-3-Hydroxyhexanoyl-CoA + NAD+  (cytosol)
   Genes: SAURJH1_RS01135 and (SAURJH1_RS12910 or SAURJH1_RS01135)

87. 3-hydroxyacyl-CoA dehydrogenase (3-oxooctanoyl-CoA) (HACD3), EC 1.1.1.35
   3-Oxooctanoyl-CoA + H+ + NADH ⇌ (S)-3-Hydroxyoctanoyl-CoA + NAD+  (cytosol)
   Genes: (SAURJH1_RS12910 or SAURJH1_RS01135) and SAURJH1_RS01135

88. 3-hydroxyacyl-CoA dehydrogenase (3-oxodecanoyl-CoA) (HACD4), EC 1.1.1.35
   3-Oxodecanoyl-CoA + H+ + NADH ⇌ (S)-3-Hydroxydecanoyl-CoA + NAD+  (cytosol)
   Genes: (SAURJH1_RS01135 or SAURJH1_RS12910) and SAURJH1_RS01135

89. 3-hydroxyacyl-CoA dehydrogenase (3-oxododecanoyl-CoA) (HACD5), EC 1.1.1.35
   3-Oxododecanoyl-CoA + H+ + NADH ⇌ (S)-3-Hydroxydodecanoyl-CoA + NAD+  (cytosol)
   Genes: (SAURJH1_RS12910 or SAURJH1_RS01135) and SAURJH1_RS01135

90. 3-hydroxyacyl-CoA dehydrogenase (3-oxotetradecanoyl-CoA) (HACD6), EC 1.1.1.35
   3-Oxotetradecanoyl-CoA + H+ + NADH ⇌ (S)-3-Hydroxytetradecanoyl-CoA + NAD+  (cytosol)
   Genes: SAURJH1_RS01135 and (SAURJH1_RS12910 or SAURJH1_RS01135)

91. 3-hydroxyacyl-CoA dehydrogenase (3-oxohexadecanoyl-CoA) (HACD7), EC 1.1.1.35
   3-oxopalmitoyl-CoA(4-) + H+ + NADH ⇌ (S)-3-Hydroxyhexadecanoyl-CoA + NAD+  (cytosol)
   Genes: SAURJH1_RS01135 and (SAURJH1_RS12910 or SAURJH1_RS01135)

92. 3-hydroxyadipyl-CoA dehydrogenase (NADH) (HADPCOADH3), EC 1.1.1.35
   (3S)-3-Hydroxyadipyl-CoA + NAD+ → H+ + NADH + 3-Oxoadipyl-CoA  (cytosol)
   Genes: SAURJH1_RS01135 and (SAURJH1_RS01135 or SAURJH1_RS12910)

93. beta-ketoacyl-ACP synthase (KAS14), EC 2.3.1.41
   Acetyl-ACP + H+ + Malonyl-[acyl-carrier protein] → acyl carrier protein + Acetoacetyl-ACP + CO2  (cytosol)
   Genes: SAURJH1_RS05245 and SAURJH1_RS05240

94. 3-oxoacyl-[acyl-carrier-protein] reductase (n-C4:0) (3OAR40), EC 1.1.1.100
   Acetoacetyl-ACP + H+ + NADPH ⇌ (3R)-3-Hydroxyacyl-[acyl-carrier protein] + NADP+  (cytosol)
   Genes: SAURJH1_RS06860

95. 3-hydroxyacyl-[acyl-carrier-protein] dehydratase (n-C4:0) (3HAD40), EC 4.2.1.59
   (3R)-3-Hydroxyacyl-[acyl-carrier protein] → But-2-enoyl-[acyl-carrier protein] + H2O  (cytosol)

96. enoyl-[acyl-carrier-protein] reductase (NADH) (n-C4:0) (EAR40x), EC 1.3.1.9
   But-2-enoyl-[acyl-carrier protein] + H+ + NADH → Butyryl-ACP (n-C4:0ACP) + NAD+  (cytosol)
   Genes: SAURJH1_RS05375

97. 3-oxoacyl-[acyl-carrier-protein] synthase (n-C6:0) (3OAS60), EC 2.3.1.41
   Butyryl-ACP (n-C4:0ACP) + H+ + Malonyl-[acyl-carrier protein] → 3-Oxohexanoyl-[acyl-carrier protein] + acyl carrier protein + CO2  (cytosol)
   Genes: SAURJH1_RS05240 and SAURJH1_RS05245

98. 3-oxoacyl-[acyl-carrier-protein] reductase (n-C6:0) (3OAR60), EC 1.1.1.100
   3-Oxohexanoyl-[acyl-carrier protein] + H+ + NADPH ⇌ (R)-3-Hydroxyhexanoyl-[acyl-carrier protein] + NADP+  (cytosol)
   Genes: SAURJH1_RS06860

99. 3-hydroxyacyl-[acyl-carrier-protein] dehydratase (n-C6:0) (3HAD60), EC 4.2.1.59
   (R)-3-Hydroxyhexanoyl-[acyl-carrier protein] → H2O + trans-Hex-2-enoyl-[acyl-carrier protein]  (cytosol)

100. enoyl-[acyl-carrier-protein] reductase (NADH) (n-C6:0) (EAR60x), EC 1.3.1.9
   H+ + NADH + trans-Hex-2-enoyl-[acyl-carrier protein] → Hexanoyl-ACP (n-C6:0ACP) + NAD+  (cytosol)
   Genes: SAURJH1_RS05375

101. 3-oxoacyl-[acyl-carrier-protein] synthase (n-C8:0) (3OAS80), EC 2.3.1.41
   H+ + Hexanoyl-ACP (n-C6:0ACP) + Malonyl-[acyl-carrier protein] → 3-Oxooctanoyl-[acyl-carrier protein] + acyl carrier protein + CO2  (cytosol)
   Genes: SAURJH1_RS05245 and SAURJH1_RS05240

102. 3-oxoacyl-[acyl-carrier-protein] reductase (n-C8:0) (3OAR80), EC 1.1.1.100
   3-Oxooctanoyl-[acyl-carrier protein] + H+ + NADPH ⇌ (R)-3-Hydroxyoctanoyl-[acyl-carrier protein] + NADP+  (cytosol)
   Genes: SAURJH1_RS06860

103. 3-hydroxyacyl-[acyl-carrier-protein] dehydratase (n-C8:0) (3HAD80), EC 4.2.1.59
   (R)-3-Hydroxyoctanoyl-[acyl-carrier protein] → H2O + trans-Oct-2-enoyl-[acyl-carrier protein]  (cytosol)

104. enoyl-[acyl-carrier-protein] reductase (NADH) (n-C8:0) (EAR80x), EC 1.3.1.9
   H+ + NADH + trans-Oct-2-enoyl-[acyl-carrier protein] → NAD+ + Octanoyl-ACP (n-C8:0ACP)  (cytosol)
   Genes: SAURJH1_RS05375

105. 3-oxoacyl-[acyl-carrier-protein] synthase (n-C10:0) (3OAS100), EC 2.3.1.41
   H+ + Malonyl-[acyl-carrier protein] + Octanoyl-ACP (n-C8:0ACP) → 3-Oxodecanoyl-[acyl-carrier protein] + acyl carrier protein + CO2  (cytosol)
   Genes: SAURJH1_RS05245 and SAURJH1_RS05240

106. 3-oxoacyl-[acyl-carrier-protein] reductase (n-C10:0) (3OAR100), EC 1.1.1.100
   3-Oxodecanoyl-[acyl-carrier protein] + H+ + NADPH ⇌ (R)-3-Hydroxydecanoyl-[acyl-carrier protein] + NADP+  (cytosol)
   Genes: SAURJH1_RS06860

107. 3-hydroxyacyl-[acyl-carrier-protein] dehydratase (n-C10:0) (3HAD100), EC 4.2.1.59
   (R)-3-Hydroxydecanoyl-[acyl-carrier protein] → H2O + trans-Dec-2-enoyl-[acyl-carrier protein]  (cytosol)

108. enoyl-[acyl-carrier-protein] reductase (NADH) (n-C10:0) (EAR100x), EC 1.3.1.9
   H+ + NADH + trans-Dec-2-enoyl-[acyl-carrier protein] → Decanoyl-ACP (n-C10:0ACP) + NAD+  (cytosol)
   Genes: SAURJH1_RS05375

109. 3-oxoacyl-[acyl-carrier-protein] synthase (n-C12:0) (3OAS120), EC 2.3.1.41
   Decanoyl-ACP (n-C10:0ACP) + H+ + Malonyl-[acyl-carrier protein] → 3-Oxododecanoyl-[acyl-carrier protein] + acyl carrier protein + CO2  (cytosol)
   Genes: SAURJH1_RS05245 and SAURJH1_RS05240

110. 3-oxoacyl-[acyl-carrier-protein] reductase (n-C12:0) (3OAR120), EC 1.1.1.100
   3-Oxododecanoyl-[acyl-carrier protein] + H+ + NADPH ⇌ (R)-3-Hydroxydodecanoyl-[acyl-carrier protein] + NADP+  (cytosol)
   Genes: SAURJH1_RS06860

111. 3-hydroxyacyl-[acyl-carrier-protein] dehydratase (n-C12:0) (3HAD120), EC 4.2.1.59
   (R)-3-Hydroxydodecanoyl-[acyl-carrier protein] → H2O + trans-Dodec-2-enoyl-[acyl-carrier protein]  (cytosol)

112. enoyl-[acyl-carrier-protein] reductase (NADH) (n-C12:0) (EAR120x), EC 1.3.1.9
   H+ + NADH + trans-Dodec-2-enoyl-[acyl-carrier protein] → Dodecanoyl-ACP (n-C12:0ACP) + NAD+  (cytosol)
   Genes: SAURJH1_RS05375

113. 3-oxoacyl-[acyl-carrier-protein] synthase (n-C14:0) (3OAS140), EC 2.3.1.41
   Dodecanoyl-ACP (n-C12:0ACP) + H+ + Malonyl-[acyl-carrier protein] → 3-Oxotetradecanoyl-[acyl-carrier protein] + acyl carrier protein + CO2  (cytosol)
   Genes: SAURJH1_RS05240 and SAURJH1_RS05245

114. 3-oxoacyl-[acyl-carrier-protein] reductase (n-C14:0) (3OAR140), EC 1.1.1.100
   3-Oxotetradecanoyl-[acyl-carrier protein] + H+ + NADPH ⇌ (R)-3-Hydroxytetradecanoyl-[acyl-carrier protein] + NADP+  (cytosol)
   Genes: SAURJH1_RS06860

115. 3-hydroxyacyl-[acyl-carrier-protein] dehydratase (n-C14:0) (3HAD140), EC 4.2.1.59
   (R)-3-Hydroxytetradecanoyl-[acyl-carrier protein] → H2O + trans-Tetradec-2-enoyl-[acyl-carrier protein]  (cytosol)

116. enoyl-[acyl-carrier-protein] reductase (NADH) (n-C14:0) (EAR140x), EC 1.3.1.9
   H+ + NADH + trans-Tetradec-2-enoyl-[acyl-carrier protein] → Myristoyl-ACP (n-C14:0ACP) + NAD+  (cytosol)
   Genes: SAURJH1_RS05375

117. 3-oxoacyl-[acyl-carrier-protein] synthase (n-C16:0) (3OAS160), EC 2.3.1.41
   H+ + Malonyl-[acyl-carrier protein] + Myristoyl-ACP (n-C14:0ACP) → 3-Oxohexadecanoyl-[acyl-carrier protein] + acyl carrier protein + CO2  (cytosol)
   Genes: SAURJH1_RS05245 and SAURJH1_RS05240

118. 3-oxoacyl-[acyl-carrier-protein] reductase (n-C16:0) (3OAR160), EC 1.1.1.100
   3-Oxohexadecanoyl-[acyl-carrier protein] + H+ + NADPH ⇌ R-3-hydroxypalmitoyl-[acyl-carrier protein] + NADP+  (cytosol)
   Genes: SAURJH1_RS06860

119. 3-hydroxyacyl-[acyl-carrier-protein] dehydratase (n-C16:0) (3HAD160), EC 4.2.1.59
   R-3-hydroxypalmitoyl-[acyl-carrier protein] → H2O + trans-Hexadec-2-enoyl-[acyl-carrier protein]  (cytosol)

120. enoyl-[acyl-carrier-protein] reductase (NADH) (n-C16:0) (EAR160x), EC 1.3.1.9
   H+ + NADH + trans-Hexadec-2-enoyl-[acyl-carrier protein] → NAD+ + Palmitoyl-ACP (n-C16:0ACP)  (cytosol)
   Genes: SAURJH1_RS05375

121. 3-oxoacyl-[acyl-carrier-protein] synthase (n-C18:0) (3OAS180), EC 2.3.1.41
   H+ + Malonyl-[acyl-carrier protein] + Palmitoyl-ACP (n-C16:0ACP) → 3-Oxooctadecanoyl-[acyl-carrier protein] + acyl carrier protein + CO2  (cytosol)
   Genes: SAURJH1_RS05245 and SAURJH1_RS05240

122. 3-oxoacyl-[acyl-carrier-protein] reductase (n-C18:0) (3OAR180), EC 1.1.1.100
   3-Oxooctadecanoyl-[acyl-carrier protein] + H+ + NADPH ⇌ (R)-3-Hydroxyoctadecanoyl-[acyl-carrier protein] + NADP+  (cytosol)
   Genes: SAURJH1_RS06860

123. 3-hydroxyacyl-[acyl-carrier-protein] dehydratase (n-C18:0) (3HAD180), EC 4.2.1.59
   (R)-3-Hydroxyoctadecanoyl-[acyl-carrier protein] → H2O + trans-octadec-2-enoyl-[acyl-carrier protein]  (cytosol)

124. enoyl-[acyl-carrier-protein] reductase (NADH) (n-C18:0) (EAR180x), EC 1.3.1.9
   H+ + NADH + trans-octadec-2-enoyl-[acyl-carrier protein] → NAD+ + Octadecanoyl-ACP (n-C18:0ACP)  (cytosol)
   Genes: SAURJH1_RS05375

Genes: SAURJH1_RS06860, SAURJH1_RS05245, SAURJH1_RS05240, SAURJH1_RS12580, SAURJH1_RS00840, SAURJH1_RS05375, SAURJH1_RS01135, SAURJH1_RS01145, SAURJH1_RS00860, SAURJH1_RS03225, SAURJH1_RS12910